AGORA2 Salmonella enterica subsp enterica serovar Enteritidis str 50 3079: Glyoxylate and dicarboxylate metabolism
Organism: Salmonella enterica subsp enterica serovar Enteritidis str 50 3079
11 reactions and 20 genes.

- Formamide + H2O => Formate + Ammonium in the cytosol. formamidase (EC 3.5.1.49), no gene assigned.
- Formate + NAD+ => CO2 + NADH in the cytosol. Formate Dehydrogenase (EC 1.2.1.2), encoded by SEEE3079_RS35900 or SEEE3079_RS0123390 or SEEE3079_RS35905 or SEEE3079_RS39570 or SEEE3079_RS39560 or SEEE3079_RS39565 or SEEE3079_RS39580.
- CoA + H+ + L-malate <=> Acetyl-CoA + glyoxylate + H2O in the cytosol. Glyoxylate synthase, reversible (EC 2.3.3.9), encoded by 1090945.3.3236_44.peg.
- 2 glyoxylate + H+ => 2-Hydroxy-3-oxopropanoate + CO2 in the cytosol. glyoxalate carboligase (EC 4.1.1.47), encoded by SEEE3079_RS41270.
- 3-hydroxypyruvate <=> 2-Hydroxy-3-oxopropanoate in the cytosol. hydroxypyruvate isomerase (EC 5.3.1.22), encoded by SEEE3079_RS41275 or SEEE3079_RS30615.
- 2-Hydroxy-3-oxopropanoate + H+ + NADH => D-glycerate + NAD+ in the cytosol. tartronate semialdehyde reductase irreversible, encoded by SEEE3079_RS41280 or SEEE3079_RS26005.
- 2-Hydroxy-3-oxopropanoate + H+ + NADPH <=> D-glycerate + NADP+ in the cytosol. tartronate semialdehyde reductase, NADP (EC 1.1.1.60), encoded by SEEE3079_RS41280 or SEEE3079_RS26005.
- glyoxylate + H2O + NAD+ => 2 H+ + NADH + oxalate(2-) in the cytosol. Glyoxylate Oxidase, encoded by SEEE3079_RS31710.
- H+ + (S)-lactaldehyde + NADH <=> (S)-propane-1,2-diol + NAD+ in the cytosol. lacaldehyde reductase (S-propane-1,2-diol forming) (EC 1.1.1.77), encoded by SEEE3079_RS30925.
- 2-phosphonatoglycolate(3-) + H2O => glycolate + phosphate in the cytosol. Phosphoglycolate Phosphatase (EC 3.1.3.18), encoded by SEEE3079_RS28580.
- L-tartrate => H2O + Oxaloacetate in the cytosol. L(+)-tartrate dehydratase (EC 4.2.1.32), encoded by SEEE3079_RS26515 or (SEEE3079_RS45935 or SEEE3079_RS26520 or SEEE3079_RS46585).

Genes: SEEE3079_RS35900, SEEE3079_RS0123390, SEEE3079_RS35905, SEEE3079_RS39570, SEEE3079_RS39560, SEEE3079_RS39565, SEEE3079_RS39580, SEEE3079_RS41270, SEEE3079_RS31710, 1090945.3.3236_44.peg, SEEE3079_RS41275, SEEE3079_RS30615, SEEE3079_RS30925, SEEE3079_RS28580, SEEE3079_RS26515, SEEE3079_RS45935, SEEE3079_RS26520, SEEE3079_RS46585, SEEE3079_RS41280, SEEE3079_RS26005